GCA_029023865.1 (dienerlab/2026_strain_course): (5Z)-dodecenoate biosynthesis II
Organism: an organism or community that the file does not name
75 reactions and 9 genes.

1. Dodecanoyl-[acyl-carrier protein]:malonyl-CoA C-acyltransferase(decarboxylating, oxoacyl- and enoyl-reducing) (rxn05324_c0), EC 2.3.1.85, 2.3.1.86
   H+ + NADH + (2E)-Dodecenoyl-[acp] → NAD + Dodecanoyl-ACP  (cytosol)
   Genes: CP118969_1_1143 or CP118969_1_1276 or CP118969_1_1947
   KEGG R04724; MetaNetX MNXR109080

2. dodecanoyl-[acyl-carrier-protein]:malonyl-[acyl-carrier-protein] C-acyltransferase (decarboxylating) (rxn05345_c0), EC 2.3.1.180
   H+ + Dodecanoyl-ACP + Malonyl-acyl-carrierprotein- → CO2 + 3-oxotetradecanoyl-acp + ACP  (cytosol)
   Genes: CP118969_1_1143 or CP118969_1_1276 or CP118969_1_1733 or CP118969_1_1752 or CP118969_1_1753 or CP118969_1_1756
   KEGG R04726; MetaNetX MNXR109082

3. (3R)-3-Hydroxytetradecanoyl-[acyl-carrier-protein]:NADP+ oxidoreductase (rxn05342_c0), EC 2.3.1.85, 2.3.1.86
   NADP + HMA ⇌ H+ + NADPH + 3-oxotetradecanoyl-acp  (cytosol)
   Genes: CP118969_1_1143 or CP118969_1_1276 or CP118969_1_1753
   KEGG R04566; MetaNetX MNXR94944

4. (3R)-3-Hydroxybutanoyl-[acyl-carrier-protein] hydro-lyase (rxn05329_c0), EC 4.2.1.59
   (R)-3-Hydroxybutanoyl-[acyl-carrier protein] → H2O + But-2-enoyl-[acyl-carrier protein]  (cytosol)
   Genes: CP118969_1_1750 or CP118969_1_1948
   KEGG R04428; MetaNetX MNXR94886

5. Butyryl-[acyl-carrier protein]:malonyl-CoA C-acyltransferase(decarboxylating, oxoacyl- and enoyl-reducing) (rxn05322_c0), EC 2.3.1.85, 2.3.1.86
   H+ + NADH + But-2-enoyl-[acyl-carrier protein] → NAD + Butyryl-ACP  (cytosol)
   Genes: CP118969_1_1143 or CP118969_1_1276 or CP118969_1_1947
   KEGG R04429; MetaNetX MNXR108883

6. butyryl-[acyl-carrier protein]:malonyl-[acyl-carrier-protein] C-acyltransferase (decarboxylating) (rxn05346_c0), EC 2.3.1.180
   H+ + Butyryl-ACP + Malonyl-acyl-carrierprotein- → CO2 + 3-Oxohexanoyl-[acp] + ACP  (cytosol)
   Genes: CP118969_1_1143 or CP118969_1_1276 or CP118969_1_1733 or CP118969_1_1752 or CP118969_1_1753 or CP118969_1_1756
   KEGG R04952; MetaNetX MNXR109245

7. (3R)-3-Hydroxyhexanoyl-[acyl-carrier-protein]:NADP+ oxidoreductase (rxn05337_c0), EC 2.3.1.85, 2.3.1.86
   NADP + D-3-Hydroxyhexanoyl-[acp] ⇌ H+ + NADPH + 3-Oxohexanoyl-[acp]  (cytosol)
   Genes: CP118969_1_1143 or CP118969_1_1276 or CP118969_1_1753
   KEGG R04953; MetaNetX MNXR94952

8. 3-hydroxyacyl-[acyl-carrier-protein] dehydratase (n-C4:0) (rxn07981_c0), EC 4.2.1.59
   (R)-3-Hydroxyacyl-[acyl-carrier protein] ⇌ H2O + But-2-enoyl-[acyl-carrier protein]  (cytosol)
   Genes: CP118969_1_1750 or CP118969_1_1948

9. (3R)-3-Hydroxybutanoyl-[acyl-carrier-protein] hydro-lyase (rxn05330_c0), EC 2.3.1.85, 2.3.1.86
   D-3-Hydroxyhexanoyl-[acp] ⇌ H2O + (2E)-Hexenoyl-[acp]  (cytosol)
   Genes: CP118969_1_1143 or CP118969_1_1276 or CP118969_1_1733 or CP118969_1_1750 or CP118969_1_1753 or CP118969_1_1948
   KEGG R04954; MetaNetX MNXR94887

10. Hexanoyl-[acyl-carrier protein]:malonyl-CoA C-acyltransferase(decarboxylating, oxoacyl- and enoyl-reducing) (rxn05326_c0), EC 2.3.1.85, 2.3.1.86
   H+ + NADH + (2E)-Hexenoyl-[acp] → NAD + Hexanoyl-ACP  (cytosol)
   Genes: CP118969_1_1143 or CP118969_1_1276 or CP118969_1_1947
   KEGG R04955; MetaNetX MNXR109246

11. hexanoyl-[acyl-carrier protein]:malonyl-[acyl-carrier-protein] C-acyltransferase (decarboxylating) (rxn05350_c0), EC 2.3.1.180
   H+ + Hexanoyl-ACP + Malonyl-acyl-carrierprotein- → CO2 + 3-oxooctanoyl-acp + ACP  (cytosol)
   Genes: CP118969_1_1143 or CP118969_1_1276 or CP118969_1_1733 or CP118969_1_1752 or CP118969_1_1753 or CP118969_1_1756
   KEGG R04957; MetaNetX MNXR109248

12. (3R)-3-Hydroxyoctanoyl-[acyl-carrier-protein]:NADP+ oxidoreductase (rxn05341_c0), EC 2.3.1.85, 2.3.1.86
   NADP + (R)-3-Hydroxyoctanoyl-[acyl-carrier protein] ⇌ H+ + NADPH + 3-oxooctanoyl-acp  (cytosol)
   Genes: CP118969_1_1143 or CP118969_1_1276 or CP118969_1_1753
   KEGG R04536; MetaNetX MNXR94953

13. (3R)-3-Hydroxypalmitoyl-[acyl-carrier-protein] hydro-lyase (rxn05332_c0), EC 2.3.1.85, 2.3.1.86
   R-3-hydroxypalmitoyl-acyl-carrierprotein- ⇌ H2O + (2E)-Hexadecenoyl-[acp]  (cytosol)
   Genes: CP118969_1_1143 or CP118969_1_1276 or CP118969_1_1733 or CP118969_1_1750 or CP118969_1_1753 or CP118969_1_1948
   KEGG R04544; MetaNetX MNXR94881

14. Hexadecanoyl-[acyl-carrier protein]:malonyl-CoA C-acyltransferase(decarboxylating, oxoacyl- and enoyl-reducing) (rxn05328_c0), EC 2.3.1.85, 2.3.1.86
   H+ + NADH + (2E)-Hexadecenoyl-[acp] → NAD + hexadecanoyl-acp  (cytosol)
   Genes: CP118969_1_1143 or CP118969_1_1276 or CP118969_1_1947
   KEGG R04969; MetaNetX MNXR109258

15. trans hexadecenoyl-[acp] reductase (rxn08392_c0), EC 1.3.1.9
   H+ + NADH + (2E)-Hexadecenoyl-[acp] → NAD + Palmitoyl-ACP  (cytosol)
   Genes: CP118969_1_1947

16. 3-oxoacyl-[acyl-carrier-protein] synthase (n-C18:0) (rxn08001_c0), EC 2.3.1.179, 2.3.1.41
   H+ + Malonyl-acyl-carrierprotein- + Palmitoyl-ACP → CO2 + ACP + 3-Oxooctadecanoyl-[acyl-carrier protein]  (cytosol)
   Genes: CP118969_1_1752

17. 3-oxoacyl-[acyl-carrier-protein] reductase (n-C18:0) (rxn07992_c0), EC 1.1.1.100
   H+ + NADPH + 3-Oxooctadecanoyl-[acyl-carrier protein] ⇌ NADP + R-3-Hydroxyoctadecanoyl-acyl-carrierprotein-  (cytosol)

18. 3-hydroxyacyl-[acyl-carrier-protein] dehydratase (n-C18:0) (rxn07979_c0), EC 4.2.1.59
   R-3-Hydroxyoctadecanoyl-acyl-carrierprotein- → H2O + trans-octadec-2-enoyl-[acyl-carrier protein]  (cytosol)
   Genes: CP118969_1_1750 or CP118969_1_1948
   KEGG R07764; MetaNetX MNXR94883

19. (3R)-3-Hydroxybutanoyl-[acyl-carrier-protein] hydro-lyase (rxn05334_c0), EC 2.3.1.85, 2.3.1.86
   (R)-3-Hydroxyoctanoyl-[acyl-carrier protein] → H2O + (2E)-Octenoyl-[acp]  (cytosol)
   Genes: CP118969_1_1143 or CP118969_1_1276 or CP118969_1_1733 or CP118969_1_1750 or CP118969_1_1753 or CP118969_1_1948
   KEGG R04537; MetaNetX MNXR94888

20. Octanoyl-[acyl-carrier protein]:malonyl-CoA C-acyltransferase(decarboxylating, oxoacyl- and enoyl-reducing) (rxn05325_c0), EC 2.3.1.85, 2.3.1.86
   H+ + NADH + (2E)-Octenoyl-[acp] → NAD + Octanoyl-ACP  (cytosol)
   Genes: CP118969_1_1143 or CP118969_1_1276 or CP118969_1_1947
   KEGG R04958; MetaNetX MNXR109249

21. Octanoyl-[acyl-carrier protein]:malonyl-[acyl-carrier-protein] C-acyltransferase (decarboxylating) (rxn05343_c0), EC 2.3.1.180
   H+ + Octanoyl-ACP + Malonyl-acyl-carrierprotein- → CO2 + 3-oxodecanoyl-acp + ACP  (cytosol)
   Genes: CP118969_1_1143 or CP118969_1_1276 or CP118969_1_1733 or CP118969_1_1752 or CP118969_1_1753 or CP118969_1_1756
   KEGG R04960; MetaNetX MNXR109251

22. (3R)-3-Hydroxydecanoyl-[acyl-carrier-protein]:NADP+ oxidoreductase (rxn05338_c0), EC 2.3.1.85, 2.3.1.86
   H+ + NADPH + 3-oxodecanoyl-acp → NADP + (R)-3-Hydroxydecanoyl-[acyl-carrier protein]  (cytosol)
   Genes: CP118969_1_1143 or CP118969_1_1276 or CP118969_1_1753
   KEGG R04534; MetaNetX MNXR94941

23. (3R)-3-Hydroxybutanoyl-[acyl-carrier-protein] hydro-lyase (rxn05333_c0), EC 2.3.1.85, 2.3.1.86
   (R)-3-Hydroxydecanoyl-[acyl-carrier protein] ⇌ H2O + (2E)-Decenoyl-[acp]  (cytosol)
   Genes: CP118969_1_1143 or CP118969_1_1276 or CP118969_1_1733 or CP118969_1_1750 or CP118969_1_1753 or CP118969_1_1948
   KEGG R04535; MetaNetX MNXR94876

24. Decanoyl-[acyl-carrier protein]:malonyl-CoA C-acyltransferase(decarboxylating, oxoacyl- and enoyl-reducing) (rxn05327_c0), EC 2.3.1.85, 2.3.1.86
   H+ + NADH + (2E)-Decenoyl-[acp] → NAD + Decanoyl-ACP  (cytosol)
   Genes: CP118969_1_1143 or CP118969_1_1276 or CP118969_1_1947
   KEGG R04961; MetaNetX MNXR109252

25. Decanoyl-[acyl-carrier protein]:malonyl-[acyl-carrier-protein] C-acyltransferase (decarboxylating) (rxn05348_c0), EC 2.3.1.180
   H+ + Decanoyl-ACP + Malonyl-acyl-carrierprotein- → CO2 + 3-oxododecanoyl-acp + ACP  (cytosol)
   Genes: CP118969_1_1143 or CP118969_1_1276 or CP118969_1_1733 or CP118969_1_1752 or CP118969_1_1753 or CP118969_1_1756
   KEGG R04963; MetaNetX MNXR109254

26. (3R)-3-Hydroxydodecanoyl-[acyl-carrier-protein]:NADP+ oxidoreductase (rxn05340_c0), EC 2.3.1.85, 2.3.1.86
   NADP + D-3-Hydroxydodecanoyl-[acp] ⇌ H+ + NADPH + 3-oxododecanoyl-acp  (cytosol)
   Genes: CP118969_1_1143 or CP118969_1_1276 or CP118969_1_1753
   KEGG R04964; MetaNetX MNXR94942

27. (3R)-3-Hydroxypalmitoyl-[acyl-carrier-protein] hydro-lyase (rxn05335_c0), EC 2.3.1.85, 2.3.1.86
   HMA ⇌ H2O + (2E)-Tetradecenoyl-[acp]  (cytosol)
   Genes: CP118969_1_1143 or CP118969_1_1276 or CP118969_1_1733 or CP118969_1_1750 or CP118969_1_1753 or CP118969_1_1948
   KEGG R04568; MetaNetX MNXR94879

28. Tetradecanoyl-[acyl-carrier protein]:malonyl-CoA C-acyltransferase(decarboxylating, oxoacyl- and enoyl-reducing) (rxn05323_c0), EC 2.3.1.85, 2.3.1.86
   H+ + NADH + (2E)-Tetradecenoyl-[acp] → NAD + Myristoyl-ACP  (cytosol)
   Genes: CP118969_1_1143 or CP118969_1_1276 or CP118969_1_1947
   KEGG R04966; MetaNetX MNXR109255

29. Tetradecanoyl-[acyl-carrier protein]:malonyl-[acyl-carrier-protein] C-acyltransferase (decarboxylating) (rxn05344_c0), EC 2.3.1.180
   H+ + Myristoyl-ACP + Malonyl-acyl-carrierprotein- → CO2 + 3-oxohexadecanoyl-acp + ACP  (cytosol)
   Genes: CP118969_1_1143 or CP118969_1_1276 or CP118969_1_1733 or CP118969_1_1752 or CP118969_1_1753 or CP118969_1_1756
   KEGG R04968; MetaNetX MNXR109257

30. (3R)-3-Hydroxypalmitoyl-[acyl-carrier-protein]:NADP+ oxidoreductase (rxn05336_c0), EC 2.3.1.85, 2.3.1.86
   NADP + R-3-hydroxypalmitoyl-acyl-carrierprotein- ⇌ H+ + NADPH + 3-oxohexadecanoyl-acp  (cytosol)
   Genes: CP118969_1_1143 or CP118969_1_1276 or CP118969_1_1753
   KEGG R04543; MetaNetX MNXR94946

31. (3R)-3-Hydroxybutanoyl-[acyl-carrier protein]:NADP+ oxidoreductase (rxn05339_c0), EC 2.3.1.85, 2.3.1.86
   NADP + (R)-3-Hydroxybutanoyl-[acyl-carrier protein] ⇌ H+ + NADPH + Acetoacetyl-ACP  (cytosol)
   Genes: CP118969_1_1143 or CP118969_1_1276 or CP118969_1_1753
   KEGG R04533; MetaNetX MNXR94951

32. Acyl-[acyl-carrier-protein]:malonyl-[acyl-carrier-protein] C-acyltransferase (decarboxylating) (rxn05347_c0), EC 2.3.1.180
   H+ + Malonyl-acyl-carrierprotein- + Acetyl-ACP → CO2 + Acetoacetyl-ACP + ACP  (cytosol)
   Genes: CP118969_1_1143 or CP118969_1_1276 or CP118969_1_1733 or CP118969_1_1752 or CP118969_1_1753 or CP118969_1_1756
   KEGG R04355; MetaNetX MNXR100912

33. 4-methyl-3-oxo-hexanoyl-ACP:NADP+ oxidoreductase (rxn05360_c0), EC 1.1.1.100
   H+ + NADPH + 4-methyl-3-oxo-hexanoyl-ACP ⇌ NADP + 4-methyl-3-hydroxy-hexanoyl-ACP  (cytosol)

34. 6-methyl-3-oxo-octanoyl-ACP:NADP+ oxidoreductase (rxn05364_c0), EC 1.1.1.100
   H+ + NADPH + 6-methyl-3-oxo-octanoyl-ACP ⇌ NADP + 6-methyl-3-hydroxy-octanoyl-ACP  (cytosol)

35. 8-methyl-3-oxo-decanoyl-ACP:NADP+ oxidoreductase (rxn05368_c0), EC 1.1.1.100
   H+ + NADPH + 8-methyl-3-oxo-decanoyl-ACP ⇌ NADP + 8-methyl-3-hydroxy-decanoyl-ACP  (cytosol)

36. 10-methyl-3-oxo-dodecanoyl-ACP:NADP+ oxidoreductase (rxn05372_c0), EC 1.1.1.100
   H+ + NADPH + 10-methyl-3-oxo-dodecanoyl-ACP ⇌ NADP + 10-methyl-3-hydroxy-dodecanoyl-ACP  (cytosol)

37. 12-methyl-3-oxo-tetra-decanoyl-ACP:NADP+ oxidoreductase (rxn05376_c0), EC 1.1.1.100
   H+ + NADPH + 12-methyl-3-oxo-tetra-decanoyl-ACP ⇌ NADP + 12-methyl-3-hydroxy-tetra-decanoyl-ACP  (cytosol)

38. 14-methyl-3-oxo-hexa-decanoyl-ACP:NADP+ oxidoreductase (rxn05380_c0), EC 1.1.1.100
   H+ + NADPH + 14-methyl-3-oxo-hexa-decanoyl-ACP ⇌ NADP + 14-methyl-3-hydroxy-hexa-decanoyl-ACP  (cytosol)

39. 5-methyl-3-oxo-hexanoyl-ACP:NADP+ oxidoreductase (rxn05385_c0), EC 1.1.1.100
   H+ + NADPH + 5-methyl-3-oxo-hexanoyl-ACP ⇌ NADP + 5-methyl-3-hydroxy-hexanoyl-ACP  (cytosol)

40. 7-methyl-3-oxo-octanoyl-ACP:NADP+ oxidoreductase (rxn05389_c0), EC 1.1.1.100
   H+ + NADPH + 7-methyl-3-oxo-octanoyl-ACP ⇌ NADP + 7-methyl-3-hydroxy-octanoyl-ACP  (cytosol)

41. 9-methyl-3-oxo-decanoyl-ACP:NADP+ oxidoreductase (rxn05393_c0), EC 1.1.1.100
   H+ + NADPH + 9-methyl-3-oxo-decanoyl-ACP ⇌ NADP + 9-methyl-3-hydroxy-decanoyl-ACP  (cytosol)

42. 11-methyl-3-oxo-dodecanoyl-ACP:NADP+ oxidoreductase (rxn05397_c0), EC 1.1.1.100
   H+ + NADPH + 11-methyl-3-oxo-dodecanoyl-ACP ⇌ NADP + 11-methyl-3-hydroxy-dodecanoyl-ACP  (cytosol)

43. 13-methyl-3-oxo-tetra-decanoyl-ACP:NADP+ oxidoreductase (rxn05401_c0), EC 1.1.1.100
   H+ + NADPH + 13-methyl-3-oxo-tetra-decanoyl-ACP ⇌ NADP + 13-methyl-3-hydroxy-tetra-decanoyl-ACP  (cytosol)

44. 15-methyl-3-oxo-hexa-decanoyl-ACP:NADP+ oxidoreductase (rxn05405_c0), EC 1.1.1.100
   H+ + NADPH + 15-methyl-3-oxo-hexa-decanoyl-ACP ⇌ NADP + 15-methyl-3-hydroxy-hexa-decanoyl-ACP  (cytosol)

45. 4-methyl-3-oxo-pentanoyl-ACP:NADP+ oxidoreductase (rxn05410_c0), EC 1.1.1.100
   H+ + NADPH + 4-methyl-3-oxo-pentanoyl-ACP ⇌ NADP + 4-methyl-3-hydroxy-pentanoyl-ACP  (cytosol)

46. 6-methyl-3-oxo-heptanoyl-ACP:NADP+ oxidoreductase (rxn05414_c0), EC 1.1.1.100
   H+ + NADPH + 6-methyl-3-oxo-heptanoyl-ACP ⇌ NADP + 6-methyl-3-hydroxy-heptanoyl-ACP  (cytosol)

47. 8-methyl-3-oxo-nonanoyl-ACP:NADP+ oxidoreductase (rxn05418_c0), EC 1.1.1.100
   H+ + NADPH + 8-methyl-3-oxo-nonanoyl-ACP ⇌ NADP + 8-methyl-3-hydroxy-nonanoyl-ACP  (cytosol)

48. 10-methyl-3-oxo-undecanoyl-ACP:NADP+ oxidoreductase (rxn05422_c0), EC 1.1.1.100
   H+ + NADPH + 10-methyl-3-oxo-undecanoyl-ACP ⇌ NADP + 10-methyl-3-hydroxy-undecanoyl-ACP  (cytosol)

49. 12-methyl-3-oxo-tridecanoyl-ACP:NADP+ oxidoreductase (rxn05426_c0), EC 1.1.1.100
   H+ + NADPH + 12-methyl-3-oxo-tridecanoyl-ACP ⇌ NADP + 12-methyl-3-hydroxy-tridecanoyl-ACP  (cytosol)

50. 14-methyl-3-oxo-pentadecanoyl-ACP:NADP+ oxidoreductase (rxn05430_c0), EC 1.1.1.100
   H+ + NADPH + 14-methyl-3-oxo-pentadecanoyl-ACP ⇌ NADP + 14-methyl-3-hydroxy-pentadecanoyl-ACP  (cytosol)

51. 3-Hydroxyoctodecanoyl-ACP:NADP+ oxidoreductase (rxn05461_c0), EC 1.1.1.100
   H+ + NADPH + 3-Oxooctodecanoyl-ACP ⇌ NADP + 3-Hydroxyoctodecanoyl-ACP  (cytosol)

52. acyl-[acyl-carrier-protein]:NAD+ oxidoreductase (rxn05994_c0), EC 1.3.1.9
   H+ + NADH + trans-2,3-Dehydroacyl-[acyl-carrier protein] → NAD + Acyl-[acyl-carrier protein]  (cytosol)
   Genes: CP118969_1_1947
   KEGG R01403; MetaNetX MNXR106970

53. (3R)-3-Hydroxypalmitoyl-[acyl-carrier protein] hydro-lyase (rxn06698_c0), EC 4.2.1.59
   R-3-hydroxypalmitoyl-acyl-carrierprotein- ⇌ H2O + 2-Hexadecenoyl-[acyl-carrier protein]  (cytosol)
   Genes: CP118969_1_1750 or CP118969_1_1948

54. rxn07579 (rxn07579_c0), EC 1.3.1.9
   H+ + NADH + (2E)-Octadecenoyl-[acp] → NAD + Stearoyl-[acyl-carrier protein]  (cytosol)
   Genes: CP118969_1_1947
   KEGG R07765; MetaNetX MNXR111353

55. 3-oxoacyl-[acyl-carrier-protein] synthase (n-C12:1) (rxn07997_c0), EC 2.3.1.179, 2.3.1.41
   H+ + Malonyl-acyl-carrierprotein- + cis-dec-3-enoyl-[acyl-carrier protein] → CO2 + ACP + 3-oxo-cis-dodec-5-enoyl-[acyl-carrier protein]  (cytosol)
   Genes: CP118969_1_1752

56. 3-oxoacyl-[acyl-carrier-protein] reductase (n-C12:1) (rxn07987_c0), EC 1.1.1.100
   H+ + NADPH + 3-oxo-cis-dodec-5-enoyl-[acyl-carrier protein] ⇌ NADP + (R)-3-hydroxy-cis-dodec-5-enoyl-[acyl-carrier protein]  (cytosol)

57. 3-hydroxyacyl-[acyl-carrier-protein] dehydratase (n-C12:1) (rxn07976_c0), EC 4.2.1.59
   (R)-3-hydroxy-cis-dodec-5-enoyl-[acyl-carrier protein] → H2O + trans-3-cis-5-dodecenoyl-[acyl-carrier protein]  (cytosol)
   Genes: CP118969_1_1750 or CP118969_1_1948

58. enoyl-[acyl-carrier-protein] reductase (NADH) (n-C12:1) (rxn08386_c0), EC 1.3.1.9
   H+ + NADH + trans-3-cis-5-dodecenoyl-[acyl-carrier protein] ⇌ NAD + cis-dodec-5-enoyl-[acyl-carrier protein]  (cytosol)
   Genes: CP118969_1_1947

59. 3-oxoacyl-[acyl-carrier-protein] synthase (n-C14:1) (rxn07998_c0), EC 2.3.1.179, 2.3.1.41
   H+ + Malonyl-acyl-carrierprotein- + cis-dodec-5-enoyl-[acyl-carrier protein] → CO2 + ACP + 3-oxo-cis-myristol-7-eoyl-[acyl-carrier protein]  (cytosol)
   Genes: CP118969_1_1752

60. 3-oxoacyl-[acyl-carrier-protein] reductase (n-C14:1) (rxn07989_c0), EC 1.1.1.100
   H+ + NADPH + 3-oxo-cis-myristol-7-eoyl-[acyl-carrier protein] ⇌ NADP + (R)-3-hydroxy-cis-myristol-7-eoyl-[acyl-carrier protein]  (cytosol)

61. 3-hydroxyacyl-[acyl-carrier-protein] dehydratase (n-C14:1) (rxn07977_c0), EC 4.2.1.59
   (R)-3-hydroxy-cis-myristol-7-eoyl-[acyl-carrier protein] → H2O + trans-3-cis-7-myristoleoyl-[acyl-carrier protein]  (cytosol)
   Genes: CP118969_1_1750 or CP118969_1_1948

62. enoyl-[acyl-carrier-protein] reductase (NADH) (n-C14:1) (rxn08390_c0), EC 1.3.1.9
   H+ + NADH + trans-3-cis-7-myristoleoyl-[acyl-carrier protein] ⇌ NAD + Tetradecenoyl-ACP  (cytosol)
   Genes: CP118969_1_1947

63. 3-oxoacyl-[acyl-carrier-protein] synthase (n-C16:1) (rxn08000_c0), EC 2.3.1.179, 2.3.1.41
   H+ + Malonyl-acyl-carrierprotein- + Tetradecenoyl-ACP → CO2 + ACP + 3-oxo-cis-palm-9-eoyl-[acyl-carrier protein]  (cytosol)
   Genes: CP118969_1_1752

64. 3-oxoacyl-[acyl-carrier-protein] reductase (n-C16:1) (rxn07991_c0), EC 1.1.1.100
   H+ + NADPH + 3-oxo-cis-palm-9-eoyl-[acyl-carrier protein] ⇌ NADP + (R)-3-hydroxy-cis-palm-9-eoyl-[acyl-carrier protein]  (cytosol)

65. 3-hydroxyacyl-[acyl-carrier-protein] dehydratase (n-C16:1) (rxn07978_c0), EC 4.2.1.59
   (R)-3-hydroxy-cis-palm-9-eoyl-[acyl-carrier protein] → H2O + trans-3-cis-9-palmitoleoyl-[acyl-carrier protein]  (cytosol)
   Genes: CP118969_1_1750 or CP118969_1_1948

66. enoyl-[acyl-carrier-protein] reductase (NADH) (n-C16:1) (rxn08394_c0), EC 1.3.1.9
   H+ + NADH + trans-3-cis-9-palmitoleoyl-[acyl-carrier protein] ⇌ NAD + Hexadecenoyl-ACP  (cytosol)
   Genes: CP118969_1_1947

67. 3-oxoacyl-[acyl-carrier-protein] synthase (n-C18:1) (rxn08002_c0), EC 2.3.1.179, 2.3.1.41
   H+ + Malonyl-acyl-carrierprotein- + Hexadecenoyl-ACP → CO2 + ACP + 3-oxo-cis-vacc-11-enoyl-[acyl-carrier protein]  (cytosol)
   Genes: CP118969_1_1752

68. 3-oxoacyl-[acyl-carrier-protein] reductase (n-C18:1) (rxn07993_c0), EC 1.1.1.100
   H+ + NADPH + 3-oxo-cis-vacc-11-enoyl-[acyl-carrier protein] ⇌ NADP + (R)-3-hydroxy-cis-vacc-11-enoyl-[acyl-carrier protein]  (cytosol)

69. 3-hydroxyacyl-[acyl-carrier-protein] dehydratase (n-C18:1) (rxn07980_c0), EC 4.2.1.59
   (R)-3-hydroxy-cis-vacc-11-enoyl-[acyl-carrier protein] → H2O + trans-3-cis-11-vacceoyl-[acyl-carrier protein]  (cytosol)
   Genes: CP118969_1_1750 or CP118969_1_1948

70. enoyl-[acyl-carrier-protein] reductase (NADH) (n-C18:1) (rxn08398_c0), EC 1.3.1.9
   H+ + NADH + trans-3-cis-11-vacceoyl-[acyl-carrier protein] ⇌ NAD + Octadecenoyl-ACP  (cytosol)
   Genes: CP118969_1_1947

71. b-ketoacyl synthetase (Iso-C14:0) (rxn13667_c0), EC 2.3.1.179, 2.3.1.41
   12 H+ + 8 NADPH + 4 Malonyl-acyl-carrierprotein- + Iso-C6:0 ACP → 4 H2O + 4 CO2 + 8 NADP + 4 ACP + Iso-C14:0 ACP  (cytosol)
   Genes: CP118969_1_1752

72. b-ketoacyl synthetase (Iso-C15:0) (rxn13668_c0), EC 2.3.1.179, 2.3.1.41
   12 H+ + 8 NADPH + 4 Malonyl-acyl-carrierprotein- + Iso-C7:0 ACP → 4 H2O + 4 CO2 + 8 NADP + 4 ACP + iso-C15:0 ACP  (cytosol)
   Genes: CP118969_1_1752

73. b-ketoacyl synthetase (C15:0) (rxn13669_c0), EC 2.3.1.179, 2.3.1.41
   15 H+ + 10 NADPH + 5 Malonyl-acyl-carrierprotein- + Fatty Acid (n-C5:0 ACP) → 5 H2O + 5 CO2 + 10 NADP + 5 ACP + pentadecanoyl-ACP (n-C15:0ACP)  (cytosol)
   Genes: CP118969_1_1752

74. b-ketoacyl synthetase (Iso-C16:0) (rxn13671_c0), EC 2.3.1.179, 2.3.1.41
   15 H+ + 10 NADPH + 5 Malonyl-acyl-carrierprotein- + Iso-C6:0 ACP → 5 H2O + 5 CO2 + 10 NADP + 5 ACP + Iso-C16:0 ACP  (cytosol)
   Genes: CP118969_1_1752

75. b-ketoacyl synthetase (C17:0) (rxn13673_c0), EC 2.3.1.179, 2.3.1.41
   18 H+ + 12 NADPH + 6 Malonyl-acyl-carrierprotein- + Fatty Acid (n-C5:0 ACP) → 6 H2O + 6 CO2 + 12 NADP + 6 ACP + heptadecanoyl-ACP (n-C17:0ACP)  (cytosol)
   Genes: CP118969_1_1752

Genes: CP118969_1_1143, CP118969_1_1276, CP118969_1_1947, CP118969_1_1750, CP118969_1_1948, CP118969_1_1733, CP118969_1_1753, CP118969_1_1752, CP118969_1_1756